Selenium Metabolism (SMP0462967)

Organism: Yersinia pseudotuberculosis YPIII
Category: Metabolite Pathway / Metabolic
Propagated by homology from SMP0001908

Summary:
The selenium metabolism begins with the introduction of selenate and selenite to the cytosol through a sulphate permease system. Once in the cell, selenate can be reduced to selenite through nitrate reductases A and Z. Selenite then interacts with glutathione and 2 hydrogen ions resulting in the release of 2 water molecules, a hydroxide molecule, a glutathione disulfide and a selenodiglutathione. The latter compound then reacts with NADPH+H resulting in the release of a NADP, a glutathione and a glutathioselenol. Glutathiolselenol can then be oxidize resulting in a a glutathiolselenol ion which can then interact with a water molecule resulting in a release of glutathion and selenium Glutathiolselenol can also react with NADPH and hydrogen ion resulting in a release of glutathione, NADP, a hydroxide molecule and a hydrogen selenide. This compound can react in a reversible reaction by being oxidized resulting in a hydrogen selenide ion . This compound can then be phosphorylated by interacting with an ATP and releasing a AMP, a phosphate and a selenophosphate.